Lactobacillus reuteri strain KLR3004 (Tjmoutinho/Lactobacillus): Alanine, aspartate and glutamate metabolism
Organism: Limosilactobacillus reuteri
9 reactions and 12 genes.
The model file names no subsystems; reactions are grouped by the subsystem or pathway that their identifiers have in BiGG, VMH, KEGG or MetaCyc, so a group may be only a fragment of its pathway.

- H2O + NADP + 4-Oxobutanoate -> NADPH + Succinate + 2 H+ in the cytosol. Succinate-semialdehyde:NADP+ oxidoreductase (EC 1.2.1.16, 1.2.1.79), encoded by 1598_._301_._peg_._1697.
- ATP + NH3 + L-Aspartate -> PPi + AMP + 2 H+ + L-Asparagine in the cytosol. L-Aspartate:ammonia ligase (AMP-forming) (EC 6.3.1.1, 6.3.5.4), encoded by 1598_._301_._peg_._937.
- H2O + NAD + 4-Oxobutanoate -> NADH + Succinate + 2 H+ in the cytosol. Succinate-semialdehyde:NAD+ oxidoreductase (EC 1.2.1.16, 1.2.1.24), encoded by 1598_._301_._peg_._1697.
- H2O + 2 ATP + CO2 + NH3 <-> 2 ADP + Phosphate + 3 H+ + Carbamoylphosphate in the cytosol. Carbon-dioxide:ammonia ligase (ADP-forming,carbamate-phosphorylating) (EC 6.3.4.16, 6.3.4.16-), encoded by 1598_._301_._peg_._1621.
- 2-Oxoglutarate + L-Aspartate <-> L-Glutamate + Oxaloacetate in the cytosol. L-Aspartate:2-oxoglutarate aminotransferase (EC 2.6.1.1), encoded by 1598_._301_._peg_._1048 or 1598_._301_._peg_._1546 or 1598_._301_._peg_._522 or 1598_._301_._peg_._98.
- ATP + NH3 + L-Glutamate -> ADP + Phosphate + L-Glutamine + H+ in the cytosol. L-Glutamate:ammonia ligase (ADP-forming) (EC 6.3.1.2), encoded by 1598_._301_._peg_._1045.
- H2O + L-Glutamine -> NH3 + L-Glutamate in the cytosol. L-Glutamine amidohydrolase (EC 3.5.1.2, 3.5.1.38, 6.3.5.4), encoded by 1598_._301_._peg_._1665.
- ATP + L-Aspartate + Citrulline <-> PPi + AMP + 2 H+ + L-Argininosuccinate in the cytosol. L-Citrulline:L-aspartate ligase (AMP-forming) (EC 6.3.4.5), encoded by 1598_._301_._peg_._1357 or 1598_._301_._peg_._1358.
- L-Argininosuccinate <-> L-Arginine + Fumarate in the cytosol. 2-(Nomega-L-arginino)succinate arginine-lyase (fumarate-forming) (EC 4.3.2.1), encoded by 1598_._301_._peg_._1356.